# Fatty acid metabolism - Torulaspora globosa
KEGG pathway tgb01212
Organism: Torulaspora globosa (Eukaryotes > Fungi > Ascomycetes > Saccharomycetes)
Projected from a reference pathway through KEGG orthologs, so not all of it need apply to this organism.
Class: Pathway map

## Fatty acid biosynthesis, elongation (module M00083, complete in this genome)
Step 1: Acetyl-[acyl-carrier protein] + Malonyl-[acyl-carrier protein] => Acetoacetyl-[acp]. Acetyl-[acyl-carrier protein] + Malonyl-[acyl-carrier protein] <=> Acetoacetyl-[acp] + CO2 + Acyl-carrier protein (R04355, EC 2.3.1.179, 2.3.1.86). Catalysed by fatty acid synthase subunit alpha, fungi type: HG536_0A08260, HG536_0B03070; 3-oxoacyl-[acyl-carrier-protein] synthase II: HG536_0C04910.
Step 2: Acetoacetyl-[acp] => (3R)-3-Hydroxybutanoyl-[acyl-carrier protein]. (3R)-3-Hydroxybutanoyl-[acyl-carrier protein] + NADP+ <=> Acetoacetyl-[acp] + NADPH + H+ (R04533, EC 1.1.1.100, 2.3.1.86). Catalysed by 3-oxoacyl-[acyl-carrier protein] reductase: HG536_0G01010; fatty acid synthase subunit alpha, fungi type: HG536_0A08260, HG536_0B03070.
Step 3: (3R)-3-Hydroxybutanoyl-[acyl-carrier protein] => But-2-enoyl-[acyl-carrier protein]. (3R)-3-Hydroxybutanoyl-[acyl-carrier protein] <=> But-2-enoyl-[acyl-carrier protein] + H2O (R04428, EC 2.3.1.86, 4.2.1.-). Catalysed by fatty acid synthase subunit beta, fungi type: HG536_0E02010; 3-hydroxyacyl-thioester dehydratase, fungi type: HG536_0E02990.
Step 4: But-2-enoyl-[acyl-carrier protein] => Butyryl-[acp]. Butyryl-[acp] + NADP+ <=> But-2-enoyl-[acyl-carrier protein] + NADPH + H+ (R04430, EC 2.3.1.86, 1.3.1.-). Catalysed by fatty acid synthase subunit beta, fungi type: HG536_0E02010; mitochondrial enoyl-[acyl-carrier protein] reductase / trans-2-enoyl-CoA reductase: HG536_0G03280.
Step 5: Butyryl-[acp] + Malonyl-[acyl-carrier protein] => 3-Oxohexanoyl-[acp]. Butyryl-[acp] + Malonyl-[acyl-carrier protein] <=> 3-Oxohexanoyl-[acp] + CO2 + Acyl-carrier protein (R04952, EC 2.3.1.179, 2.3.1.86). Catalysed by fatty acid synthase subunit alpha, fungi type: HG536_0A08260, HG536_0B03070; 3-oxoacyl-[acyl-carrier-protein] synthase II: HG536_0C04910.
Step 6: 3-Oxohexanoyl-[acp] => (3R)-3-Hydroxyhexanoyl-[acyl-carrier protein]. (3R)-3-Hydroxyhexanoyl-[acyl-carrier protein] + NADP+ <=> 3-Oxohexanoyl-[acp] + NADPH + H+ (R04953, EC 1.1.1.100, 2.3.1.86). Catalysed by 3-oxoacyl-[acyl-carrier protein] reductase: HG536_0G01010; fatty acid synthase subunit alpha, fungi type: HG536_0A08260, HG536_0B03070.
Step 7: (3R)-3-Hydroxyhexanoyl-[acyl-carrier protein] => trans-Hex-2-enoyl-[acp]. (3R)-3-Hydroxyhexanoyl-[acyl-carrier protein] <=> trans-Hex-2-enoyl-[acp] + H2O (R04954, EC 2.3.1.86, 4.2.1.-). Catalysed by fatty acid synthase subunit beta, fungi type: HG536_0E02010; 3-hydroxyacyl-thioester dehydratase, fungi type: HG536_0E02990.
Step 8: trans-Hex-2-enoyl-[acp] => Hexanoyl-[acp]. Hexanoyl-[acp] + NADP+ <=> trans-Hex-2-enoyl-[acp] + NADPH + H+ (R04956, EC 2.3.1.86, 1.3.1.-). Catalysed by fatty acid synthase subunit beta, fungi type: HG536_0E02010; mitochondrial enoyl-[acyl-carrier protein] reductase / trans-2-enoyl-CoA reductase: HG536_0G03280.
Step 9: Hexanoyl-[acp] + Malonyl-[acyl-carrier protein] => 3-Oxooctanoyl-[acp]. Hexanoyl-[acp] + Malonyl-[acyl-carrier protein] <=> 3-Oxooctanoyl-[acp] + CO2 + Acyl-carrier protein (R04957, EC 2.3.1.179, 2.3.1.86). Catalysed by fatty acid synthase subunit alpha, fungi type: HG536_0A08260, HG536_0B03070; 3-oxoacyl-[acyl-carrier-protein] synthase II: HG536_0C04910.
Step 10: 3-Oxooctanoyl-[acp] => (3R)-3-Hydroxyoctanoyl-[acyl-carrier protein]. (3R)-3-Hydroxyoctanoyl-[acyl-carrier protein] + NADP+ <=> 3-Oxooctanoyl-[acp] + NADPH + H+ (R04536, EC 1.1.1.100, 2.3.1.86). Catalysed by 3-oxoacyl-[acyl-carrier protein] reductase: HG536_0G01010; fatty acid synthase subunit alpha, fungi type: HG536_0A08260, HG536_0B03070.
Step 11: (3R)-3-Hydroxyoctanoyl-[acyl-carrier protein] => trans-Oct-2-enoyl-[acp]. (3R)-3-Hydroxyoctanoyl-[acyl-carrier protein] <=> trans-Oct-2-enoyl-[acp] + H2O (R04537, EC 2.3.1.86, 4.2.1.-). Catalysed by fatty acid synthase subunit beta, fungi type: HG536_0E02010; 3-hydroxyacyl-thioester dehydratase, fungi type: HG536_0E02990.
Step 12: trans-Oct-2-enoyl-[acp] => Octanoyl-[acp]. Octanoyl-[acp] + NADP+ <=> trans-Oct-2-enoyl-[acp] + NADPH + H+ (R04959, EC 2.3.1.86, 1.3.1.-). Catalysed by fatty acid synthase subunit beta, fungi type: HG536_0E02010; mitochondrial enoyl-[acyl-carrier protein] reductase / trans-2-enoyl-CoA reductase: HG536_0G03280.
Step 13: Octanoyl-[acp] + Malonyl-[acyl-carrier protein] => 3-Oxodecanoyl-[acp]. Octanoyl-[acp] + Malonyl-[acyl-carrier protein] <=> 3-Oxodecanoyl-[acp] + CO2 + Acyl-carrier protein (R04960, EC 2.3.1.179, 2.3.1.86). Catalysed by fatty acid synthase subunit alpha, fungi type: HG536_0A08260, HG536_0B03070; 3-oxoacyl-[acyl-carrier-protein] synthase II: HG536_0C04910.
Step 14: 3-Oxodecanoyl-[acp] => (3R)-3-Hydroxydecanoyl-[acyl-carrier protein]. (3R)-3-Hydroxydecanoyl-[acyl-carrier protein] + NADP+ <=> 3-Oxodecanoyl-[acp] + NADPH (R04534, EC 1.1.1.100, 2.3.1.86). Catalysed by 3-oxoacyl-[acyl-carrier protein] reductase: HG536_0G01010; fatty acid synthase subunit alpha, fungi type: HG536_0A08260, HG536_0B03070.
Step 15: (3R)-3-Hydroxydecanoyl-[acyl-carrier protein] => trans-Dec-2-enoyl-[acp]. (3R)-3-Hydroxydecanoyl-[acyl-carrier protein] <=> trans-Dec-2-enoyl-[acp] + H2O (R04535, EC 2.3.1.86, 4.2.1.-). Catalysed by fatty acid synthase subunit beta, fungi type: HG536_0E02010; 3-hydroxyacyl-thioester dehydratase, fungi type: HG536_0E02990.
Step 16: trans-Dec-2-enoyl-[acp] => Decanoyl-[acp]. Decanoyl-[acp] + NADP+ <=> trans-Dec-2-enoyl-[acp] + NADPH + H+ (R04962, EC 2.3.1.86, 1.3.1.-). Catalysed by fatty acid synthase subunit beta, fungi type: HG536_0E02010; mitochondrial enoyl-[acyl-carrier protein] reductase / trans-2-enoyl-CoA reductase: HG536_0G03280.
Step 17: Decanoyl-[acp] + Malonyl-[acyl-carrier protein] => 3-Oxododecanoyl-[acp]. Decanoyl-[acp] + Malonyl-[acyl-carrier protein] <=> 3-Oxododecanoyl-[acp] + CO2 + Acyl-carrier protein (R04963, EC 2.3.1.179, 2.3.1.86). Catalysed by fatty acid synthase subunit alpha, fungi type: HG536_0A08260, HG536_0B03070; 3-oxoacyl-[acyl-carrier-protein] synthase II: HG536_0C04910.
Step 18: 3-Oxododecanoyl-[acp] => (3R)-3-Hydroxydodecanoyl-[acyl-carrier protein]. (3R)-3-Hydroxydodecanoyl-[acyl-carrier protein] + NADP+ <=> 3-Oxododecanoyl-[acp] + NADPH + H+ (R04964, EC 1.1.1.100, 2.3.1.86). Catalysed by 3-oxoacyl-[acyl-carrier protein] reductase: HG536_0G01010; fatty acid synthase subunit alpha, fungi type: HG536_0A08260, HG536_0B03070.
Step 19: (3R)-3-Hydroxydodecanoyl-[acyl-carrier protein] => trans-Dodec-2-enoyl-[acp]. (3R)-3-Hydroxydodecanoyl-[acyl-carrier protein] <=> trans-Dodec-2-enoyl-[acp] + H2O (R04965, EC 2.3.1.86, 4.2.1.-). Catalysed by fatty acid synthase subunit beta, fungi type: HG536_0E02010; 3-hydroxyacyl-thioester dehydratase, fungi type: HG536_0E02990.
Step 20: trans-Dodec-2-enoyl-[acp] => Dodecanoyl-[acyl-carrier protein]. Dodecanoyl-[acyl-carrier protein] + NADP+ <=> trans-Dodec-2-enoyl-[acp] + NADPH + H+ (R04725, EC 2.3.1.86, 1.3.1.-). Catalysed by fatty acid synthase subunit beta, fungi type: HG536_0E02010; mitochondrial enoyl-[acyl-carrier protein] reductase / trans-2-enoyl-CoA reductase: HG536_0G03280.
Step 21: Dodecanoyl-[acyl-carrier protein] + Malonyl-[acyl-carrier protein] => 3-Oxotetradecanoyl-[acp]. Dodecanoyl-[acyl-carrier protein] + Malonyl-[acyl-carrier protein] <=> 3-Oxotetradecanoyl-[acp] + CO2 + Acyl-carrier protein (R04726, EC 2.3.1.179, 2.3.1.86). Catalysed by fatty acid synthase subunit alpha, fungi type: HG536_0A08260, HG536_0B03070; 3-oxoacyl-[acyl-carrier-protein] synthase II: HG536_0C04910.
Step 22: 3-Oxotetradecanoyl-[acp] => (3R)-3-Hydroxytetradecanoyl-[acyl-carrier protein]. (3R)-3-Hydroxytetradecanoyl-[acyl-carrier protein] + NADP+ <=> 3-Oxotetradecanoyl-[acp] + NADPH + H+ (R04566, EC 1.1.1.100, 2.3.1.86). Catalysed by 3-oxoacyl-[acyl-carrier protein] reductase: HG536_0G01010; fatty acid synthase subunit alpha, fungi type: HG536_0A08260, HG536_0B03070.
Step 23: (3R)-3-Hydroxytetradecanoyl-[acyl-carrier protein] => trans-Tetradec-2-enoyl-[acp]. (3R)-3-Hydroxytetradecanoyl-[acyl-carrier protein] <=> trans-Tetradec-2-enoyl-[acp] + H2O (R04568, EC 2.3.1.86, 4.2.1.-). Catalysed by fatty acid synthase subunit beta, fungi type: HG536_0E02010; 3-hydroxyacyl-thioester dehydratase, fungi type: HG536_0E02990.
Step 24: trans-Tetradec-2-enoyl-[acp] => Tetradecanoyl-[acp]. Tetradecanoyl-[acp] + NADP+ <=> trans-Tetradec-2-enoyl-[acp] + NADPH + H+ (R04967, EC 2.3.1.86, 1.3.1.-). Catalysed by fatty acid synthase subunit beta, fungi type: HG536_0E02010; mitochondrial enoyl-[acyl-carrier protein] reductase / trans-2-enoyl-CoA reductase: HG536_0G03280.
Step 25: Tetradecanoyl-[acp] + Malonyl-[acyl-carrier protein] => 3-Oxohexadecanoyl-[acp]. Tetradecanoyl-[acp] + Malonyl-[acyl-carrier protein] <=> 3-Oxohexadecanoyl-[acp] + CO2 + Acyl-carrier protein (R04968, EC 2.3.1.179, 2.3.1.86). Catalysed by fatty acid synthase subunit alpha, fungi type: HG536_0A08260, HG536_0B03070; 3-oxoacyl-[acyl-carrier-protein] synthase II: HG536_0C04910.
Step 26: 3-Oxohexadecanoyl-[acp] => (3R)-3-Hydroxypalmitoyl-[acyl-carrier protein]. (3R)-3-Hydroxypalmitoyl-[acyl-carrier protein] + NADP+ <=> 3-Oxohexadecanoyl-[acp] + NADPH + H+ (R04543, EC 1.1.1.100, 2.3.1.86). Catalysed by 3-oxoacyl-[acyl-carrier protein] reductase: HG536_0G01010; fatty acid synthase subunit alpha, fungi type: HG536_0A08260, HG536_0B03070.
Step 27: (3R)-3-Hydroxypalmitoyl-[acyl-carrier protein] => trans-Hexadec-2-enoyl-[acp]. (3R)-3-Hydroxypalmitoyl-[acyl-carrier protein] <=> trans-Hexadec-2-enoyl-[acp] + H2O (R04544, EC 2.3.1.86, 4.2.1.-). Catalysed by fatty acid synthase subunit beta, fungi type: HG536_0E02010; 3-hydroxyacyl-thioester dehydratase, fungi type: HG536_0E02990.
Step 28: trans-Hexadec-2-enoyl-[acp] => Hexadecanoyl-[acp]. Hexadecanoyl-[acp] + NADP+ <=> trans-Hexadec-2-enoyl-[acp] + NADPH + H+ (R04970, EC 2.3.1.86, 1.3.1.-). Catalysed by fatty acid synthase subunit beta, fungi type: HG536_0E02010; mitochondrial enoyl-[acyl-carrier protein] reductase / trans-2-enoyl-CoA reductase: HG536_0G03280.

## Fatty acid biosynthesis, initiation (module M00082, complete in this genome)
Step 1: Acetyl-CoA => Malonyl-CoA. ATP + Acetyl-CoA + HCO3- <=> ADP + Orthophosphate + Malonyl-CoA (R00742, EC 6.4.1.2). Catalysed by acetyl-CoA carboxylase / biotin carboxylase 1: HG536_0A08830.
Step 2: Malonyl-CoA => Malonyl-[acyl-carrier protein]. Malonyl-CoA + Acyl-carrier protein <=> CoA + Malonyl-[acyl-carrier protein] (R01626, EC 2.3.1.39, 2.3.1.86). Catalysed by [acyl-carrier-protein] S-malonyltransferase: HG536_0A07440; fatty acid synthase subunit beta, fungi type: HG536_0E02010.
Step 3: From the substrate of step 1: Acetyl-CoA => Acetyl-[acyl-carrier protein]. Acetyl-CoA + Acyl-carrier protein <=> CoA + Acetyl-[acyl-carrier protein] (R01624, EC 2.3.1.86). Catalysed by fatty acid synthase subunit beta, fungi type: HG536_0E02010.
Step 4: Acetyl-[acyl-carrier protein] + Malonyl-[acyl-carrier protein] => Acetoacetyl-[acp]. Reaction R04355 (HG536_0A08260, HG536_0B03070, HG536_0C04910), as in step 1 of module M00083.

## beta-Oxidation (module M00087, partly present)
Step 1: Palmitoyl-CoA => trans-Hexadec-2-enoyl-CoA. Palmitoyl-CoA + FAD <=> trans-Hexadec-2-enoyl-CoA + FADH2 (R01279, EC 1.3.3.6). Catalysed by acyl-CoA oxidase: HG536_0D05440.
Step 2: trans-Hexadec-2-enoyl-CoA <=> (S)-3-Hydroxyhexadecanoyl-CoA. Reaction R04738. No gene is listed for this step.
Step 3: (S)-3-Hydroxyhexadecanoyl-CoA <=> 3-Oxopalmitoyl-CoA. Reaction R04737. No gene is listed for this step.
Step 4: 3-Oxopalmitoyl-CoA <=> Tetradecanoyl-CoA + Acetyl-CoA. Tetradecanoyl-CoA + Acetyl-CoA <=> CoA + 3-Oxopalmitoyl-CoA (R03991, EC 2.3.1.16). Catalysed by acetyl-CoA acyltransferase 1: HG536_0C00230.
Step 5: Tetradecanoyl-CoA => trans-Tetradec-2-enoyl-CoA. Tetradecanoyl-CoA + FAD <=> trans-Tetradec-2-enoyl-CoA + FADH2 (R03990, EC 1.3.3.6). Catalysed by acyl-CoA oxidase: HG536_0D05440.
Step 6: trans-Tetradec-2-enoyl-CoA <=> (S)-3-Hydroxytetradecanoyl-CoA. Reaction R04740. No gene is listed for this step.
Step 7: (S)-3-Hydroxytetradecanoyl-CoA <=> 3-Oxotetradecanoyl-CoA. Reaction R04739. No gene is listed for this step.
Step 8: 3-Oxotetradecanoyl-CoA <=> Lauroyl-CoA + Acetyl-CoA. Lauroyl-CoA + Acetyl-CoA <=> CoA + 3-Oxotetradecanoyl-CoA (R03858, EC 2.3.1.16). Catalysed by acetyl-CoA acyltransferase 1: HG536_0C00230.
Step 9: Lauroyl-CoA => 2-trans-Dodecenoyl-CoA. Lauroyl-CoA + FAD <=> 2-trans-Dodecenoyl-CoA + FADH2 (R03857, EC 1.3.3.6). Catalysed by acyl-CoA oxidase: HG536_0D05440.
Step 10: 2-trans-Dodecenoyl-CoA <=> (S)-3-Hydroxydodecanoyl-CoA. Reaction R04170. No gene is listed for this step.
Step 11: (S)-3-Hydroxydodecanoyl-CoA <=> 3-Oxododecanoyl-CoA. Reaction R04741. No gene is listed for this step.
Step 12: 3-Oxododecanoyl-CoA <=> Decanoyl-CoA + Acetyl-CoA. Decanoyl-CoA + Acetyl-CoA <=> CoA + 3-Oxododecanoyl-CoA (R04742, EC 2.3.1.16). Catalysed by acetyl-CoA acyltransferase 1: HG536_0C00230.
Step 13: Decanoyl-CoA => trans-Dec-2-enoyl-CoA. Decanoyl-CoA + FAD <=> trans-Dec-2-enoyl-CoA + FADH2 (R04754, EC 1.3.3.6). Catalysed by acyl-CoA oxidase: HG536_0D05440.
Step 14: trans-Dec-2-enoyl-CoA <=> (S)-Hydroxydecanoyl-CoA. Reaction R04744. No gene is listed for this step.
Step 15: (S)-Hydroxydecanoyl-CoA <=> 3-Oxodecanoyl-CoA. Reaction R04743. No gene is listed for this step.
Step 16: 3-Oxodecanoyl-CoA <=> Octanoyl-CoA + Acetyl-CoA. Octanoyl-CoA + Acetyl-CoA <=> CoA + 3-Oxodecanoyl-CoA (R03778, EC 2.3.1.16). Catalysed by acetyl-CoA acyltransferase 1: HG536_0C00230.
Step 17: Octanoyl-CoA => trans-Oct-2-enoyl-CoA. Octanoyl-CoA + FAD <=> trans-Oct-2-enoyl-CoA + FADH2 (R03777, EC 1.3.3.6). Catalysed by acyl-CoA oxidase: HG536_0D05440.
Step 18: trans-Oct-2-enoyl-CoA <=> (S)-3-Hydroxyoctanoyl-CoA. Reaction R04746. No gene is listed for this step.
Step 19: (S)-3-Hydroxyoctanoyl-CoA <=> 3-Oxooctanoyl-CoA. Reaction R04745. No gene is listed for this step.
Step 20: 3-Oxooctanoyl-CoA <=> Hexanoyl-CoA + Acetyl-CoA. Hexanoyl-CoA + Acetyl-CoA <=> CoA + 3-Oxooctanoyl-CoA (R04747, EC 2.3.1.16). Catalysed by acetyl-CoA acyltransferase 1: HG536_0C00230.
Step 21: Hexanoyl-CoA => trans-Hex-2-enoyl-CoA. Hexanoyl-CoA + FAD <=> trans-Hex-2-enoyl-CoA + FADH2 (R04751, EC 1.3.3.6). Catalysed by acyl-CoA oxidase: HG536_0D05440.
Step 22: trans-Hex-2-enoyl-CoA <=> (S)-Hydroxyhexanoyl-CoA. Reaction R04749. No gene is listed for this step.
Step 23: (S)-Hydroxyhexanoyl-CoA <=> 3-Oxohexanoyl-CoA. Reaction R04748. No gene is listed for this step.
Step 24: 3-Oxohexanoyl-CoA <=> Butanoyl-CoA + Acetyl-CoA. Acetyl-CoA + Butanoyl-CoA <=> CoA + 3-Oxohexanoyl-CoA (R01177, EC 2.3.1.16, 2.3.1.9). Catalysed by acetyl-CoA C-acetyltransferase: HG536_0H01610; acetyl-CoA acyltransferase 1: HG536_0C00230.
Step 25: Butanoyl-CoA <=> Crotonoyl-CoA. Butanoyl-CoA + FAD <=> FADH2 + Crotonoyl-CoA (R01175, EC 1.3.3.6). Catalysed by acyl-CoA oxidase: HG536_0D05440.
Step 26: Crotonoyl-CoA <=> (S)-3-Hydroxybutanoyl-CoA. Reaction R03026. No gene is listed for this step.
Step 27: (S)-3-Hydroxybutanoyl-CoA <=> Acetoacetyl-CoA. Reaction R01975. No gene is listed for this step.
Step 28: Acetoacetyl-CoA <=> Acetyl-CoA. 2 Acetyl-CoA <=> CoA + Acetoacetyl-CoA (R00238, EC 2.3.1.16, 2.3.1.9). Catalysed by acetyl-CoA C-acetyltransferase: HG536_0H01610; acetyl-CoA acyltransferase 1: HG536_0C00230.

## beta-Oxidation, peroxisome, VLCFA (module M00861, partly present)
Step 1: (6Z,9Z,12Z,15Z,18Z,21Z)-Tetracosahexaenoyl-CoA => (2E,6Z,9Z,12Z,15Z,18Z,21Z)-Tetracosaheptaenoyl-CoA. (6Z,9Z,12Z,15Z,18Z,21Z)-Tetracosahexaenoyl-CoA + Oxygen <=> (2E,6Z,9Z,12Z,15Z,18Z,21Z)-Tetracosaheptaenoyl-CoA + Hydrogen peroxide (R07934, EC 1.3.3.6). Catalysed by acyl-CoA oxidase: HG536_0D05440.
Step 2: (2E,6Z,9Z,12Z,15Z,18Z,21Z)-Tetracosaheptaenoyl-CoA => (3R,6Z,9Z,12Z,15Z,18Z,21Z)-3-Hydroxytetracosahexaenoyl-CoA. Reaction R07935. No gene is listed for this step.
Step 3: (3R,6Z,9Z,12Z,15Z,18Z,21Z)-3-Hydroxytetracosahexaenoyl-CoA => (6Z,9Z,12Z,15Z,18Z,21Z)-3-Oxotetracosahexaenoyl-CoA. Reaction R07936. No gene is listed for this step.
Step 4: (6Z,9Z,12Z,15Z,18Z,21Z)-3-Oxotetracosahexaenoyl-CoA => (4Z,7Z,10Z,13Z,16Z,19Z)-Docosahexaenoyl-CoA. (4Z,7Z,10Z,13Z,16Z,19Z)-Docosahexaenoyl-CoA + Acetyl-CoA <=> CoA + (6Z,9Z,12Z,15Z,18Z,21Z)-3-Oxotetracosahexaenoyl-CoA (R07937, EC 2.3.1.16). Catalysed by acetyl-CoA acyltransferase 1: HG536_0C00230.
Step 5: New starting compound: (6Z,9Z,12Z,15Z,18Z)-Tetracosapentaenoyl-CoA => (2E,6Z,9Z,12Z,15Z,18Z)-Tetracosahexaenoyl-CoA. (6Z,9Z,12Z,15Z,18Z)-Tetracosapentaenoyl-CoA + Oxygen <=> (2E,6Z,9Z,12Z,15Z,18Z)-Tetracosahexaenoyl-CoA + Hydrogen peroxide (R07950, EC 1.3.3.6). Catalysed by acyl-CoA oxidase: HG536_0D05440.
Step 6: (2E,6Z,9Z,12Z,15Z,18Z)-Tetracosahexaenoyl-CoA => (3R,6Z,9Z,12Z,15Z,18Z)-3-Hydroxytetracosapentaenoyl-CoA. Reaction R07951. No gene is listed for this step.
Step 7: (3R,6Z,9Z,12Z,15Z,18Z)-3-Hydroxytetracosapentaenoyl-CoA => (6Z,9Z,12Z,15Z,18Z)-3-Oxotetracosapentaenoyl-CoA. Reaction R07952. No gene is listed for this step.
Step 8: (6Z,9Z,12Z,15Z,18Z)-3-Oxotetracosapentaenoyl-CoA => (4Z,7Z,10Z,13Z,16Z)-Docosapentaenoyl-CoA. (4Z,7Z,10Z,13Z,16Z)-Docosapentaenoyl-CoA + Acetyl-CoA <=> CoA + (6Z,9Z,12Z,15Z,18Z)-3-Oxotetracosapentaenoyl-CoA (R07953, EC 2.3.1.16). Catalysed by acetyl-CoA acyltransferase 1: HG536_0C00230.

## Further reactions
* trans-Hex-2-enoyl-CoA => Hexanoyl-CoA. trans-Hex-2-enoyl-CoA + NADPH + H+ <=> Hexanoyl-CoA + NADP+ (R06985, EC 1.3.1.38). Catalysed by mitochondrial enoyl-[acyl-carrier protein] reductase / trans-2-enoyl-CoA reductase: HG536_0G03280.
* trans-Oct-2-enoyl-CoA => Octanoyl-CoA. Octanoyl-CoA + NADP+ <=> trans-Oct-2-enoyl-CoA + NADPH + H+ (R03776, EC 1.3.1.38). Catalysed by mitochondrial enoyl-[acyl-carrier protein] reductase / trans-2-enoyl-CoA reductase: HG536_0G03280.
* trans-Dec-2-enoyl-CoA => Decanoyl-CoA. Decanoyl-CoA + NADP+ <=> trans-Dec-2-enoyl-CoA + NADPH + H+ (R04753, EC 1.3.1.38). Catalysed by mitochondrial enoyl-[acyl-carrier protein] reductase / trans-2-enoyl-CoA reductase: HG536_0G03280.
* 2-trans-Dodecenoyl-CoA => Lauroyl-CoA. Lauroyl-CoA + NADP+ <=> 2-trans-Dodecenoyl-CoA + NADPH + H+ (R03856, EC 1.3.1.38). Catalysed by mitochondrial enoyl-[acyl-carrier protein] reductase / trans-2-enoyl-CoA reductase: HG536_0G03280.
* trans-Tetradec-2-enoyl-CoA => Tetradecanoyl-CoA. Tetradecanoyl-CoA + NADP+ <=> trans-Tetradec-2-enoyl-CoA + NADPH + H+ (R03989, EC 1.3.1.38). Catalysed by mitochondrial enoyl-[acyl-carrier protein] reductase / trans-2-enoyl-CoA reductase: HG536_0G03280.
* trans-Hexadec-2-enoyl-CoA => Palmitoyl-CoA. Palmitoyl-CoA + NADP+ <=> trans-Hexadec-2-enoyl-CoA + NADPH + H+ (R01278, EC 1.3.1.38). Catalysed by mitochondrial enoyl-[acyl-carrier protein] reductase / trans-2-enoyl-CoA reductase: HG536_0G03280.
* Hexadecanoic acid => Palmitoyl-CoA. ATP + Hexadecanoic acid + CoA <=> AMP + Palmitoyl-CoA + Diphosphate (R01280, EC 6.2.1.3). Catalysed by long-chain-fatty-acid---CoA ligase: HG536_0C04170, HG536_0H01050.
* Hexadecanoyl-[acp] => 3-Oxostearoyl-[acp]. Hexadecanoyl-[acp] + Malonyl-[acyl-carrier protein] <=> 3-Oxostearoyl-[acp] + Acyl-carrier protein + CO2 (R07762, EC 2.3.1.179, 2.3.1.199). Catalysed by 3-oxoacyl-[acyl-carrier-protein] synthase II: HG536_0C04910; fatty acid elongase 2: HG536_0B01580; fatty acid elongase 3: HG536_0E01390.
* 3-Oxostearoyl-[acp] => (3R)-3-Hydroxyoctadecanoyl-[acyl-carrier protein]. 3-Oxostearoyl-[acp] + NADPH + H+ <=> (3R)-3-Hydroxyoctadecanoyl-[acyl-carrier protein] + NADP+ (R07763, EC 1.1.1.100). Catalysed by 3-oxoacyl-[acyl-carrier protein] reductase: HG536_0G01010.
* Hexadecanoyl-[acp] => Palmitoyl-CoA. Hexadecanoyl-[acp] + CoA <=> Palmitoyl-CoA + Acyl-carrier protein (R10700, EC 2.3.1.86). Catalysed by fatty acid synthase subunit beta, fungi type: HG536_0E02010.
* Palmitoyl-CoA => 3-Oxostearoyl-CoA. Malonyl-CoA + Palmitoyl-CoA <=> 3-Oxostearoyl-CoA + CoA + CO2 (R07758, EC 2.3.1.199). Catalysed by fatty acid elongase 2: HG536_0B01580; fatty acid elongase 3: HG536_0E01390.
* 3-Oxostearoyl-CoA => 3-Hydroxyoctadecanoyl-CoA. 3-Oxostearoyl-CoA + NADPH + H+ <=> 3-Hydroxyoctadecanoyl-CoA + NADP+ (R07759, EC 1.1.1.330). Catalysed by 17beta-estradiol 17-dehydrogenase / very-long-chain 3-oxoacyl-CoA reductase: HG536_0H01290.
* 3-Hydroxyoctadecanoyl-CoA => (2E)-Octadecenoyl-CoA. 3-Hydroxyoctadecanoyl-CoA <=> (2E)-Octadecenoyl-CoA + H2O (R07760, EC 4.2.1.134). Catalysed by very-long-chain (3R)-3-hydroxyacyl-CoA dehydratase: HG536_0F01520.
* (2E)-Octadecenoyl-CoA => Stearoyl-CoA. (2E)-Octadecenoyl-CoA + NADPH + H+ <=> Stearoyl-CoA + NADP+ (R07761, EC 1.3.1.93). Catalysed by very-long-chain enoyl-CoA reductase: HG536_0G02880.
* Links Stearoyl-CoA and Oleoyl-CoA. Stearoyl-CoA + 2 Ferrocytochrome b5 + Oxygen + 2 H+ <=> Oleoyl-CoA + 2 Ferricytochrome b5 + 2 H2O (R02222, EC 1.14.19.1). Catalysed by stearoyl-CoA desaturase (Delta-9 desaturase): HG536_0E03360, HG536_0H03760.
* Links Oleoyl-CoA and Linoleoyl-CoA. Oleoyl-CoA + 2 Ferrocytochrome b5 + Oxygen + 2 H+ <=> Linoleoyl-CoA + 2 Ferricytochrome b5 + 2 H2O (R11043, EC 1.14.19.6). Catalysed by omega-6 fatty acid desaturase / acyl-lipid omega-6 desaturase (Delta-12 desaturase): HG536_0E01410.

## Modules complete in this genome
* beta-Oxidation, acyl-CoA synthesis (M00086)
* Fatty acid elongation in endoplasmic reticulum (M00415)
* Fatty acid biosynthesis, initiation (M00082)
* Fatty acid biosynthesis, elongation (M00083)
* Fatty acid biosynthesis in mitochondria, fungi (M00874)
